Cardiolipin Biosynthesis CL(20:2(11Z,14Z)/14:0/20:5(5Z,8Z,11Z,14Z,17Z)/18:2(9Z,12Z)) (SMP0228977)

Organism: Homo sapiens
Category: Metabolite Pathway / Metabolic

Description:
Cardiolipin (CL) is an important component of the inner mitochondrial membrane where it constitutes about 20% of the total lipid composition. It is essential for the optimal function of numerous enzymes that are involved in mitochondrial energy metabolism (Wikipedia). Cardiolipin biosynthesis occurs mainly in the mitochondria, but there also exists an alternative synthesis route for CDP-diacylglycerol that takes place in the endoplasmic reticulum. This second route may supplement this pathway. All membrane-localized enzymes are coloured dark green in the image. First, dihydroxyacetone phosphate (or glycerone phosphate) from glycolysis is used by the cytosolic enzyme glycerol-3-phosphate dehydrogenase [NAD(+)] to synthesize sn-glycerol 3-phosphate. Second, the mitochondrial outer membrane enzyme glycerol-3-phosphate acyltransferase esterifies an acyl-group to the sn-1 position of sn-glycerol 3-phosphate to form 1-acyl-sn-glycerol 3-phosphate (lysophosphatidic acid or LPA). Third, the enzyme 1-acyl-sn-glycerol-3-phosphate acyltransferase converts LPA into phosphatidic acid (PA or 1,2-diacyl-sn-glycerol 3-phosphate) by esterifying an acyl-group to the sn-2 position of the glycerol backbone. PA is then transferred to the inner mitochondrial membrane to continue cardiolipin synthesis. Fourth, magnesium-dependent phosphatidate cytidylyltransferase catalyzes the conversion of PA into CDP-diacylglycerol. Fifth, CDP-diacylglycerol--glycerol-3-phosphate 3-phosphatidyltransferase synthesizes phosphatidylglycerophosphate (PGP). Sixth, phosphatidylglycerophosphatase and protein-tyrosine phosphatase dephosphorylates PGP to form phosphatidylglycerol (PG). Last, cardiolipin synthase catalyzes the synthesis of cardiolipin by transferring a phosphatidyl group from a second CDP-diacylglycerol to PG. It requires a divalent metal cation cofactor.

Proteins:
Glycerol-3-phosphate dehydrogenase [NAD(+)], cytoplasmic (GPD1, P21695); 1-Acyl-sn-glycerol-3-phosphate acyltransferase epsilon (AGPAT5, Q9NUQ2); Phosphatidate cytidylyltransferase 2 (CDS2, O95674); CDP-diacylglycerol--glycerol-3-phosphate 3-phosphatidyltransferase, mitochondrial (PGS1, Q32NB8); Phosphatidylglycerophosphatase and protein-tyrosine phosphatase 1 (PTPMT1, Q8WUK0); Cardiolipin synthase (CRLS1, Q9UJA2); Glycerol-3-phosphate acyltransferase

Genes in the diagram:
GPAM

Metabolites:
Coenzyme A; Cytidine monophosphate; Cytidine triphosphate; Dihydroxyacetone phosphate; Eicosadienoyl-CoA; Glycerol 3-phosphate; Hydrogen Ion; LysoPA(20:2(11Z,14Z)/0:0); NAD; NADH; PA(20:2(11Z,14Z)/14:0); PG(16:0/16:0); Phosphate; Pyrophosphate; Tetradecanoyl-CoA ; Water

Reactions among these elements:
1. Dihydroxyacetone phosphate + NADH => Glycerol 3-phosphate + NAD; catalyst: Glycerol-3-phosphate dehydrogenase [NAD(+)], cytoplasmic (GPD1)
2. Eicosadienoyl-CoA + Glycerol 3-phosphate => Coenzyme A + LysoPA(20:2(11Z,14Z)/0:0); catalyst: Glycerol-3-phosphate acyltransferase (GPAM)

References:
PMID 16678169, PMID 21173190, PMID 22409430, PMID 16460752, PMID 24549054, PMID 7772607, PMID 14702039, PMID 17974005